A KEGG organism pathway
Organism: Cutibacterium acnes C1 (Prokaryotes > Bacteria > Actinomycetota > Cutibacterium)
The steps and any description are KEGG's general ones. This genome's genes are matched to them by orthology.

## Reactions
1-Hydroxymethylnaphthalene => 1-Naphthaldehyde. 1-Hydroxymethylnaphthalene + NAD+ <=> 1-Naphthaldehyde + NADH + H+ (R06917, EC 1.1.1.1). Catalysed by alcohol dehydrogenase, propanol-preferring: PAC1_02795.
(2-Naphthyl)methanol => 2-Naphthaldehyde. (2-Naphthyl)methanol + NAD+ <=> 2-Naphthaldehyde + NADH + H+ (R06927, EC 1.1.1.1). Catalysed by alcohol dehydrogenase, propanol-preferring: PAC1_02795.

This pathway is Naphthalene degradation - Cutibacterium acnes C1.
KEGG pathway pacc00626
Class: Metabolism > Xenobiotics biodegradation and metabolism
